Carnobacterium_maltaromaticum_S39_bc39_testmultiplegenomes (TheMEMOLab/SalmonMicrobialGenomeAtlas_SMGA): Fructose and mannose metabolism
Organism: Carnobacterium maltaromaticum
7 reactions and 12 genes.

1. D-Fructose 1-Phosphate D-Glyceraldehyde-3-Phosphate-Lyase, EC 4.1.2.13
   D-Fructose 1-phosphate <-> Dihydroxyacetone phosphate + D-Glyceraldehyde  (cytosol)
   Genes: Carnobacterium_maltaromaticum_S39_bc39__testmultiplegenomes.RAST.CDS.444

2. Hexokinase (D-Fructose:ATP), EC 2.7.1.1, 2.7.1.4
   ATP + D-Fructose -> ADP + D-Fructose 6-phosphate + H+  (cytosol)
   Genes: Carnobacterium_maltaromaticum_S39_bc39__testmultiplegenomes.RAST.CDS.1524 or Carnobacterium_maltaromaticum_S39_bc39__testmultiplegenomes.RAST.CDS.1523 or Carnobacterium_maltaromaticum_S39_bc39__testmultiplegenomes.RAST.CDS.97 or Carnobacterium_maltaromaticum_S39_bc39__testmultiplegenomes.RAST.CDS.98

3. mannitol-1-phosphate 5-dehydrogenase, EC 1.1.1.17
   D-Mannitol 1-phosphate + NAD+ <-> D-Fructose 6-phosphate + H+ + NADH  (cytosol)
   Genes: Carnobacterium_maltaromaticum_S39_bc39__testmultiplegenomes.RAST.CDS.2626

4. Mannose-6-Phosphate Isomerase, EC 5.3.1.8
   D-Mannose 6-phosphate <-> D-Fructose 6-phosphate  (cytosol)
   Genes: Carnobacterium_maltaromaticum_S39_bc39__testmultiplegenomes.RAST.CDS.1196

5. sorbitol-6-phosphate dehydrogenase, EC 1.1.1.140
   NAD+ + D-Sorbitol 6-phosphate <-> D-Fructose 6-phosphate + H+ + NADH  (cytosol)
   Genes: Carnobacterium_maltaromaticum_S39_bc39__testmultiplegenomes.RAST.CDS.683

6. Alpha-galactosidase (EC 3.2.1.22)
   H2O + mannotriose (beta-1,4) <-> D-Galactose + Melibiose  (cytosol)
   Genes: Carnobacterium_maltaromaticum_S39_bc39__testmultiplegenomes.RAST.CDS.1062 or Carnobacterium_maltaromaticum_S39_bc39__testmultiplegenomes.RAST.CDS.1061

7. Phosphomannomutase, EC 5.4.2.8
   D-Mannose 1-phosphate <-> D-Mannose 6-phosphate  (cytosol)
   Genes: Carnobacterium_maltaromaticum_S39_bc39__testmultiplegenomes.RAST.CDS.1629 or Carnobacterium_maltaromaticum_S39_bc39__testmultiplegenomes.RAST.CDS.3700

Genes: Carnobacterium_maltaromaticum_S39_bc39__testmultiplegenomes.RAST.CDS.444, Carnobacterium_maltaromaticum_S39_bc39__testmultiplegenomes.RAST.CDS.1524, Carnobacterium_maltaromaticum_S39_bc39__testmultiplegenomes.RAST.CDS.1523, Carnobacterium_maltaromaticum_S39_bc39__testmultiplegenomes.RAST.CDS.97, Carnobacterium_maltaromaticum_S39_bc39__testmultiplegenomes.RAST.CDS.98, Carnobacterium_maltaromaticum_S39_bc39__testmultiplegenomes.RAST.CDS.2626, Carnobacterium_maltaromaticum_S39_bc39__testmultiplegenomes.RAST.CDS.1196, Carnobacterium_maltaromaticum_S39_bc39__testmultiplegenomes.RAST.CDS.1062, Carnobacterium_maltaromaticum_S39_bc39__testmultiplegenomes.RAST.CDS.1061, Carnobacterium_maltaromaticum_S39_bc39__testmultiplegenomes.RAST.CDS.1629, Carnobacterium_maltaromaticum_S39_bc39__testmultiplegenomes.RAST.CDS.3700, Carnobacterium_maltaromaticum_S39_bc39__testmultiplegenomes.RAST.CDS.683